Aminosugar metabolism in Escherichia coli 8 0566
Subsystem of AGORA2 Escherichia coli 8 0566, a genome-scale metabolic model of Escherichia coli 8 0566, version 2.01. It holds 17 reactions and 28 genes.

- N-acetylneuraminate -> N-acetyl-D-mannosamine + Pyruvate in the cytosol. N-Acetylneuraminate lyase (EC 4.1.3.3), encoded by (BE82_RS05780 or WP_000224714.1) or (BE82_RS05780 or WP_000224714.1).
- N-acetyl-D-mannosamine + ATP -> N-acetyl-D-mannosamine 6-phosphate(2-) + ADP + H+ in the cytosol. N-Acetyl-D-Mannosamine Kinase (EC 2.7.1.60), encoded by WP_000209011.1 or BE82_RS05795.
- N-acetyl-D-mannosamine 6-phosphate(2-) <-> N-acetyl-D-glucosamine 6-phosphate(2-) in the cytosol. N-acetylmannosamine 6-phosphate epimerase (EC 5.1.3.9), encoded by BE82_RS05790.
- N-acetyl-D-glucosamine 6-phosphate(2-) <-> N-Acetyl-D-glucosamine 1-phosphate in the cytosol. Phosphoacetylglucosamine Mutase (EC 5.4.2.3), encoded by WP_000816480.1 or WP_000090611.1 or BE82_RS00210.
- N-Acetyl-D-glucosamine 1-phosphate + H+ + UTP -> Diphosphate + UDP-N-acetyl-alpha-D-glucosamine(2-) in the cytosol. UDP-N-Acetylglucosamine Diphosphorylase (EC 2.7.7.23), encoded by 1005462.3.3938_5_4.peg.
- UDP-N-acetyl-alpha-D-glucosamine(2-) <-> UDP-N-acetyl-D-mannosamine in the cytosol. UDP-N-acetylglucosamine 2-epimerase (EC 5.1.3.14), encoded by BE82_RS02965.
- H2O + 2 NAD+ + UDP-N-acetyl-D-mannosamine -> 3 H+ + 2 NADH + UDP-N-acetyl-D-mannosaminouronate in the cytosol. UDP-N-acetyl-D-mannosamine oxidoreductase (EC 1.1.1.336), encoded by BE82_RS02960 or WP_000006621.1.
- H2O + UDP-N-acetyl-alpha-D-glucosamine(2-) <-> N-acetyl-D-mannosamine + H+ + UDP in the cytosol. UDP-N-acetyl-D-glucosamine 2-epimerase (Hydrolysis) (EC 3.2.1.183, 5.1.3.14, 5.1.3.7), encoded by BE82_RS02965.
- N-acetyl-D-mannosamine + phosphate <-> N-acetyl-D-mannosamine 6-phosphate(2-) + H2O in the cytosol. N-Acetyl-D-mannosamine 6-phosphate hydrolase, encoded by WP_001373522.1.
- UDP-N-acetyl-alpha-D-glucosamine(2-) <-> UDP-N-acetyl-D-galactosamine(2-) in the cytosol. UDP-N-Acetylglucosamine 4-Epimerase (EC 5.1.3.7), encoded by BE82_RS17770 or (BE82_RS17770 or WP_001265438.1 or BE82_RS11885).
- (R)-3-Hydroxytetradecanoyl-[acyl-carrier protein] + UDP-N-acetyl-alpha-D-glucosamine(2-) <-> acyl carrier protein + UDP-3-O-(3-hydroxytetradecanoyl)-N-acetylglucosamine in the cytosol. UDP-N-acetylglucosamine acyltransferase (EC 2.3.1.129), encoded by WP_000565966.1 or BE82_RS20445.
- Phosphoenolpyruvate + UDP-N-acetyl-alpha-D-glucosamine(2-) <-> phosphate + UDP-N-acetyl-3-O-(1-carboxyvinyl)-D-glucosamine in the cytosol. UDP-N-acetylglucosamine 1-carboxyvinyltransferase (EC 2.5.1.7), encoded by WP_000357259.1 or BE82_RS05950.
- N-acetyl-D-glucosamine 6-phosphate(2-) + H2O -> Acetate + D-Glucosamine 6-phosphate in the cytosol. N-Acetylglucosamine-6-Phosphate Deacetylase (EC 3.5.1.25), encoded by WP_001326623.1 or BE82_RS18165 or WP_000271153.1.
- D-Glucosamine 6-phosphate + H2O -> D-Fructose 6-phosphate + Ammonium in the cytosol. Glucosamine-6-Phosphate Deaminase (EC 3.5.99.6), encoded by WP_001237072.1 or BE82_RS18160 or WP_000766900.1.
- D-Fructose 6-phosphate + L-glutamine -> D-Glucosamine 6-phosphate + L-glutamate in the cytosol. Glutamine-Fructose-6-Phosphate Transaminase (EC 2.6.1.16), encoded by 1005462.3.3937.peg.
- N,N-diacetylchitobiose + H2O <-> 2 N-acetyl-D-glucosamine in the cytosol. Hexosaminidase (EC 3.2.1.52), encoded by WP_000529320.1.
- UDP-glucosamine <-> UDP-galactosamine in the cytosol. UDPglucosamine 4-epimerase, encoded by BE82_RS17770 or BE82_RS11885 or WP_001265438.1.